Nicotinate and nicotinamide metabolism in Eubacterium sp. 3_1_31
Subsystem of 457402.0 (lanl/friendlyNets), a genome-scale metabolic model of Eubacterium sp. 3_1_31. It holds 16 reactions and 16 genes.
The model file names no subsystems; reactions are grouped by the subsystem or pathway that their identifiers have in BiGG, VMH, KEGG or MetaCyc, so a group may be only a fragment of its pathway.

1. NAD+ phosphohydrolase, EC 3.6.1.22, 3.6.1.9
   H2O + NAD → AMP + 2 H+ + Nicotinamide ribonucleotide  (cytosol)
   Genes: WP_117454922.1

2. Nicotinamide ribonucleotide phosphohydrolase, EC 3.1.3.5
   Nicotinamide ribonucleotide + H2O → N-Ribosylnicotinamide + Phosphate  (cytosol)
   Genes: WP_117453654.1

3. N-Ribosylnicotinamide:orthophosphate ribosyltransferase, EC 2.4.2.1
   Phosphate + N-Ribosylnicotinamide ⇌ H+ + Nicotinamide + Ribose 1-phosphate  (cytosol)
   Genes: WP_117453273.1

4. Nicotinamide amidohydrolase, EC 3.5.1.19, 3.5.1.4
   Nicotinamide + H2O → Niacin + NH3  (cytosol)
   Genes: WP_158552173.1 or WP_117452459.1

5. nicotinic acid mononucleotide pyrophosphorylase, EC 2.4.2.11, 6.3.4.21
   H2O + ATP + PRPP + Niacin → ADP + Phosphate + PPi + H+ + Nicotinate ribonucleotide  (cytosol)
   Genes: WP_117452458.1 or WP_117451275.1

6. Nicotinate D-ribonucleotide phosphohydrolase, EC 3.1.3.5
   Nicotinate ribonucleotide + H2O → Nicotinate D-ribonucleoside + Phosphate  (cytosol)
   Genes: WP_117453654.1

7. Nicotinate D-ribonucleoside:orthophosphate ribosyltransferase, EC 2.4.2.1
   Phosphate + Nicotinate D-ribonucleoside ⇌ H+ + Niacin + Ribose 1-phosphate  (cytosol)
   Genes: WP_117453273.1

8. Nicotinate D-ribonucleotide:diphosphate phosphoribosyltransferase, EC 2.4.2.11
   PPi + Nicotinate ribonucleotide ⇌ PRPP + Niacin  (cytosol)
   Genes: WP_117452458.1 or WP_117451275.1

9. Nicotinate-nucleotide:pyrophosphate phosphoribosyltransferase (carboxylating), EC 2.4.2.19
   H+ + PRPP + Quinolinate → CO2 + PPi + Nicotinate ribonucleotide  (cytosol)
   Genes: WP_117451616.1

10. Nicotinamide-D-ribonucleotide amidohydrolase, EC 3.5.1.42
   H2O + Nicotinamide ribonucleotide ⇌ NH3 + Nicotinate ribonucleotide  (cytosol)
   Genes: WP_117452246.1

11. ATP:nicotinamide-nucleotide adenylyltransferase, EC 2.7.7.1, 2.7.7.18
   ATP + Nicotinate ribonucleotide ⇌ Deamido-NAD + PPi  (cytosol)
   Genes: WP_117452268.1

12. deamido-NAD+:ammonia ligase (AMP-forming), EC 6.3.1.5, 6.3.5.1
   ATP + NH3 + Deamido-NAD → NAD + PPi + AMP + 2 H+  (cytosol)
   Genes: WP_117451819.1 or WP_117452729.1 or WP_117451276.1

13. ATP:nicotinamide-nucleotide adenylyltransferase, EC 2.7.7.1, 2.7.7.18
   ATP + Nicotinamide ribonucleotide → NAD + PPi  (cytosol)
   Genes: WP_117452268.1

14. ATP:NAD+ 2'-phosphotransferase, EC 2.7.1.23
   ATP + NAD → NADP + ADP + H+  (cytosol)
   Genes: WP_117452595.1

15. L-aspartate:oxygen oxidoreductase, EC 1.4.3.16
   O2 + L-Aspartate → H2O2 + H+ + Iminoaspartate  (cytosol)
   Genes: WP_117451614.1

16. glycerone phosphate:iminosuccinate alkyltransferase (cyclizing), EC 2.5.1.72
   Glycerone-phosphate + Iminoaspartate → Quinolinate + 2 H2O + Phosphate  (cytosol)
   Genes: WP_117452008.1